One subsystem of halo_metacycmodel_80 (Halo-GEM), a genome-scale metabolic model of an organism that the file does not name: 4 reactions and 7 genes.

1. glycolate dehydrogenase;glycolate oxidase, EC 1.1.99.14
   an oxidized electron carrier + glycolate -> A(H2) + glyoxylate  (system)
   Genes: g1103 or g1104 or g1105

2. glyoxylate carboligase, EC 4.1.1.47
   2 glyoxylate + H+ -> CO2 + tartronate semialdehyde  (system)
   Genes: g3355

3. tartronate semialdehyde reductase
   (R)-glycerate + NAD+ <-> NADH + H+ + tartronate semialdehyde  (system)
   Genes: g3357

4. glycerate 2-kinase, EC 2.7.1.165
   ATP + (R)-glycerate -> 2-phospho-D-glycerate + ADP + H+  (system)
   Genes: g1238 or g3358

Genes: g3355, g1103, g1104, g1105, g1238, g3358, g3357

Subsystem: glycolate and glyoxylate degradation I